Glycine and Serine Metabolism in an organism or community that the file does not name
Subsystem of L_paracasei (behzadk/ParaGEM), a genome-scale metabolic model of an organism or community that the file does not name. It holds 8 reactions and 7 genes.
The model file names no subsystems; reactions are grouped by the subsystem or pathway that their identifiers have in BiGG, VMH, KEGG or MetaCyc, so a group may be only a fragment of its pathway.

- Nicotinamide adenine dinucleotide phosphate + D-Serine <=> 2-Aminomalonate semialdehyde + H+ + Nicotinamide adenine dinucleotide phosphate - reduced in the cytosol. D-serine dehydrogenase, encoded by ATCCSD5275_02600.
- Nicotinamide adenine dinucleotide phosphate + L-Serine <=> 2-Aminomalonate semialdehyde + H+ + Nicotinamide adenine dinucleotide phosphate - reduced in the cytosol. L-serine dehydrogenase (EC 1.1.1.276), encoded by ATCCSD5275_02149 or ATCCSD5275_02600.
- ATP + (R)-Glycerate => D-Glycerate 2-phosphate + ADP + H+ in the cytosol. Glycerate kinase (EC 2.7.1.31), no gene assigned.
- 3-Phospho-D-glycerate + Nicotinamide adenine dinucleotide => 3-Phosphohydroxypyruvate + H+ + Nicotinamide adenine dinucleotide - reduced in the cytosol. Phosphoglycerate dehydrogenase (EC 1.1.1.95), encoded by ATCCSD5275_02236.
- 3-Phosphohydroxypyruvate + L-Glutamate => 2-Oxoglutarate + O-Phospho-L-serine in the cytosol. Phosphoserine transaminase (EC 2.6.1.52), no gene assigned.
- H2O + O-Phospho-L-serine => Phosphate + L-Serine in the cytosol. Phosphoserine phosphatase (L-serine) (EC 3.1.3.3), encoded by ATCCSD5275_00916.
- L-Serine + 5,6,7,8-Tetrahydrofolate <=> Glycine + H2O + 5,10-Methylenetetrahydrofolate in the cytosol. Glycine hydroxymethyltransferase, reversible (EC 2.1.2.1), encoded by ATCCSD5275_02370.
- L-Serine => Ammonium + Pyruvate in the cytosol. L-serine deaminase (EC 4.3.1.19), encoded by ATCCSD5275_02328 and ATCCSD5275_02329.

Genes: ATCCSD5275_02600, ATCCSD5275_02370, ATCCSD5275_02149, ATCCSD5275_02236, ATCCSD5275_00916, ATCCSD5275_02328, ATCCSD5275_02329